One subsystem of SRR9275541.asm1 (Gibbons-Lab/2021_microbiome_course_data), a genome-scale metabolic model of an organism or community that the file does not name: 124 reactions and 104 genes.
The model file names no subsystems; reactions are grouped by the subsystem or pathway that their identifiers have in BiGG, VMH, KEGG or MetaCyc, so a group may be only a fragment of its pathway.

1. 4-amino-4-deoxychorismate synthase, EC 2.6.1.85
   Chorismate + L-Glutamine -> 4-amino-4-deoxychorismate + L-Glutamate  (cytosol)
   Genes: k141_101_149 or k141_9_32 or (k141_101_149 and k141_9_32) or (k141_9_32 and k141_9_33)
   Rhea 11672, 11673; KEGG R01716; MetaNetX MNXR95440

2. 4-aminobenzoate synthase, EC 4.1.3.38
   4-amino-4-deoxychorismate -> 4-Aminobenzoate + H+ + Pyruvate  (cytosol)
   Genes: k141_101_149 or k141_9_32
   Rhea 16201, 16202; KEGG R05553; MetaNetX MNXR95436

3. Dihydropteroate synthase, EC 2.5.1.15
   4-Aminobenzoate + 6-hydroxymethyl-dihydropterin pyrophosphate -> Dihydropteroate + Diphosphate  (cytosol)
   Genes: k141_121_55
   Rhea 19949, 19950; KEGG R03067; MetaNetX MNXR140085

4. Dihydrofolate synthase, EC 6.3.2.12, 6.3.2.17
   ATP + Dihydropteroate + L-Glutamate -> ADP + 7,8-Dihydrofolate + H+ + Phosphate  (cytosol)
   Genes: k141_101_27
   Rhea 23584, 23585; KEGG R02237; MetaNetX MNXR140043

5. Dihydrofolate reductase, EC 1.5.1.3
   7,8-Dihydrofolate + H+ + NADPH <-> NADP+ + 5,6,7,8-Tetrahydrofolate  (cytosol)
   Genes: k141_29_57 or k141_79_268 or k141_79_269
   Rhea 15009, 15010; KEGG R00939; MetaNetX MNXR97401

6. 1-deoxy-D-xylulose 5-phosphate synthase, EC 2.2.1.7
   Glyceraldehyde 3-phosphate + H+ + Pyruvate -> CO2 + 1-deoxy-D-xylulose 5-phosphate  (cytosol)
   Genes: k141_193_19 or k141_79_91
   Rhea 12605, 12606; KEGG R05636; MetaNetX MNXR97831

7. 1-deoxy-D-xylulose reductoisomerase, EC 1.1.1.267
   1-deoxy-D-xylulose 5-phosphate + H+ + NADPH -> 2-C-methyl-D-erythritol 4-phosphate + NADP+  (cytosol)
   Genes: k141_58_35
   Rhea 13717, 13718; KEGG R05688; MetaNetX MNXR97830

8. 2-C-methyl-D-erythritol 4-phosphate cytidylyltransferase, EC 2.7.7.60
   2-C-methyl-D-erythritol 4-phosphate + CTP + H+ -> 4-(cytidine 5'-diphospho)-2-C-methyl-D-erythritol + Diphosphate  (cytosol)
   Genes: k141_121_15 or k141_58_22
   Rhea 13429, 13430; KEGG R05633; MetaNetX MNXR96807

9. 4-(cytidine 5'-diphospho)-2-C-methyl-D-erythritol kinase, EC 2.7.1.148
   4-(cytidine 5'-diphospho)-2-C-methyl-D-erythritol + ATP -> 2-phospho-4-(cytidine 5'-diphospho)-2-C-methyl-D-erythritol + ADP + H+  (cytosol)
   Genes: k141_86_6
   Rhea 18437, 18438; KEGG R05634; MetaNetX MNXR96558

10. 2-C-methyl-D-erythritol 2,4-cyclodiphosphate synthase, EC 4.6.1.12
   2-phospho-4-(cytidine 5'-diphospho)-2-C-methyl-D-erythritol -> 2-C-methyl-D-erythritol 2,4-cyclodiphosphate + CMP  (cytosol)
   Genes: k141_58_22
   Rhea 23864, 23865; KEGG R05637; MetaNetX MNXR101424

11. 2C-methyl-D-erythritol 2,4 cyclodiphosphate dehydratase
   2-C-methyl-D-erythritol 2,4-cyclodiphosphate + NADH -> 1-hydroxy-2-methyl-2-(E)-butenyl 4-diphosphate + H2O + NAD+  (cytosol)
   Genes: k141_74_16
   MetaNetX MNXR101448

12. 1-hydroxy-2-methyl-2-(E)-butenyl 4-diphosphate reductase (dmpp), EC 1.17.1.2
   1-hydroxy-2-methyl-2-(E)-butenyl 4-diphosphate + H+ + NADH -> Dimethylallyl diphosphate + H2O + NAD+  (cytosol)
   Genes: k141_27_8 or k141_79_255
   MetaNetX MNXR97524

13. Dimethylallyltranstransferase, EC 2.5.1.1
   Dimethylallyl diphosphate + Isopentenyl diphosphate -> Geranyl diphosphate + Diphosphate  (cytosol)
   Genes: k141_50_30 or k141_79_258
   Rhea 22408, 22409; KEGG R01658; MetaNetX MNXR97512

14. Geranyltranstransferase, EC 2.5.1.10
   Geranyl diphosphate + Isopentenyl diphosphate -> Farnesyl diphosphate + Diphosphate  (cytosol)
   Genes: k141_159_278 or k141_50_30 or k141_79_258
   Rhea 19361, 19362; KEGG R02003; MetaNetX MNXR99634

15. Octaprenyl pyrophosphate synthase, EC 2.5.1.90
   Farnesyl diphosphate + 5 Isopentenyl diphosphate -> All-trans-Octaprenyl diphosphate + 5 Diphosphate  (cytosol)
   Genes: k141_50_30
   Rhea 27798, 27799; KEGG R09248; MetaNetX MNXR102153

16. Undecaprenyl diphosphate synthase, EC 2.5.1.31
   Farnesyl diphosphate + 8 Isopentenyl diphosphate + H+ -> 8 Diphosphate + Undecaprenyl diphosphate  (cytosol)
   Genes: k141_159_278 or (k141_159_278 and k141_50_30)
   MetaNetX MNXR105043

17. 1-hydroxy-2-methyl-2-(E)-butenyl 4-diphosphate reductase (ipdp), EC 1.17.1.2
   1-hydroxy-2-methyl-2-(E)-butenyl 4-diphosphate + H+ + NADH -> H2O + Isopentenyl diphosphate + NAD+  (cytosol)
   Genes: k141_27_8
   MetaNetX MNXR100874

18. Pyridoxine 5'-phosphate synthase
   1-deoxy-D-xylulose 5-phosphate + NAD+ + O-Phospho-4-hydroxy-L-threonine -> CO2 + 2 H2O + H+ + NADH + Pyridoxine 5'-phosphate + Phosphate  (cytosol)
   Genes: k141_121_20 or k141_34_16 or (k141_121_20 and k141_34_16)
   MetaNetX MNXR102439

19. Pyridoxine 5'-phosphate oxidase, EC 1.4.3.5
   O2 + Pyridoxine 5'-phosphate -> Hydrogen peroxide + Pyridoxal 5'-phosphate  (cytosol)
   Genes: k141_58_64
   Rhea 15149, 15150; KEGG R00278; MetaNetX MNXR102438

20. D-alanine transaminase
   D-Alanine + Pyridoxal 5'-phosphate -> Pyridoxamine 5'-phosphate + Pyruvate  (cytosol)
   Genes: k141_41_113 or k141_95_83
   Rhea 28562, 28563; KEGG R01147; MetaNetX MNXR95697

21. Pyridoxamine 5'-phosphate oxidase, EC 1.4.3.5
   H2O + O2 + Pyridoxamine 5'-phosphate -> Hydrogen peroxide + Ammonium + Pyridoxal 5'-phosphate  (cytosol)
   Genes: k141_58_64
   Rhea 15817, 15818; KEGG R00277; MetaNetX MNXR103355

22. Alanine transaminase
   L-Alanine + Pyridoxal 5'-phosphate -> Pyridoxamine 5'-phosphate + Pyruvate  (cytosol)
   Genes: k141_41_113 or k141_95_83
   Rhea 30023, 30024; MetaNetX MNXR95699

23. Pyridoxal 5-phosphate phosphatase, EC 3.1.3.74
   H2O + Pyridoxal 5'-phosphate -> Phosphate + Pyridoxal  (cytosol)
   Genes: k141_41_20
   Rhea 20533, 20534; KEGG R00173; MetaNetX MNXR103368

24. Pyridoxine 5-phosphate phosphatase, EC 3.1.3.74
   H2O + Pyridoxine 5'-phosphate -> Phosphate + Pyridoxine  (cytosol)
   Genes: k141_41_20
   Rhea 25112, 25113; KEGG R01911; MetaNetX MNXR102440

25. Pyridoxine kinase, EC 2.7.1.35
   ATP + Pyridoxine -> ADP + H+ + Pyridoxine 5'-phosphate  (cytosol)
   Genes: k141_159_273
   Rhea 25108, 25109; KEGG R01909; MetaNetX MNXR103362

26. Pyridoxine 5'-phosphate oxidase (anaerboic
   NAD+ + Pyridoxine 5'-phosphate -> H+ + NADH + Pyridoxal 5'-phosphate  (cytosol)
   MetaNetX MNXR102437

27. Thiazole phosphate synthesis
   ATP + L-Cysteine + 1-deoxy-D-xylulose 5-phosphate + L-Tyrosine -> 4-Hydroxy-benzyl alcohol + 4-Methyl-5-(2-phosphoethyl)-thiazole + L-Alanine + AMP + CO2 + H2O + H+ + Diphosphate  (cytosol)
   Genes: k141_16_21 or k141_16_26 or k141_29_82 or k141_68_40 or (k141_16_21 and k141_68_40) or (k141_16_21 and k141_16_22 and k141_16_26) or (k141_16_21 and k141_16_22 and k141_16_26 and k141_16_28) or (k141_16_21 and k141_16_22 and k141_16_26 and k141_68_40)
   MetaNetX MNXR104858

28. Thiamine-phosphate diphosphorylase, EC 2.5.1.3
   2-Methyl-4-amino-5-hydroxymethylpyrimidine diphosphate + 4-Methyl-5-(2-phosphoethyl)-thiazole + H+ -> Diphosphate + Thiamin monophosphate  (cytosol)
   Genes: k141_158_152 or k141_16_27
   Rhea 22328, 22329; KEGG R03223; MetaNetX MNXR104908

29. Thiamine-phosphate kinase, EC 2.7.4.16
   ATP + Thiamin monophosphate -> ADP + Thiamine diphosphate  (cytosol)
   Genes: k141_118_12
   Rhea 15913, 15914; KEGG R00617; MetaNetX MNXR104907

30. 2-oxoglutarate decarboxylase, EC 4.1.1.71
   2-Oxoglutarate + H+ + Thiamine diphosphate -> CO2 + Succinate semialdehyde-thiamin diphosphate anion  (cytosol)
   Genes: k141_67_129
   MetaNetX MNXR102244

31. 2-succinyl-6-hydroxy-2,4-cyclohexadiene 1-carboxylate synthase
   Isochorismate + Succinate semialdehyde-thiamin diphosphate anion -> 2-Succinyl-6-hydroxy-2,4-cyclohexadiene-1-carboxylate + Pyruvate + Thiamine diphosphate  (cytosol)
   Genes: k141_67_129
   MetaNetX MNXR134497

32. O-succinylbenzoate-CoA synthase, EC 4.2.1.113
   2-Succinyl-6-hydroxy-2,4-cyclohexadiene-1-carboxylate -> H2O + O-Succinylbenzoate  (cytosol)
   Rhea 10196, 10197; KEGG R04031; MetaNetX MNXR108605

33. O-succinylbenzoate-CoA ligase, EC 6.2.1.26
   ATP + CoA + O-Succinylbenzoate -> AMP + Diphosphate + O-Succinylbenzoyl-CoA  (cytosol)
   Genes: k141_201_91
   Rhea 17009, 17010; KEGG R04030; MetaNetX MNXR104612

34. 1,4-dihydroxy-2-napthoyl-CoA synthase
   H+ + O-Succinylbenzoyl-CoA -> 1,4-dihydroxy-2-napthoyl-CoA + H2O  (cytosol)
   Genes: k141_67_128
   MetaNetX MNXR97412

35. 1,4-dihydroxy-2-napthoyl-CoA thioesterase
   1,4-dihydroxy-2-napthoyl-CoA + H2O -> CoA + 1,4-Dihydroxy-2-naphthoate + H+  (cytosol)
   MetaNetX MNXR97413

36. Naphthoate synthase, EC 4.1.3.36
   O-Succinylbenzoyl-CoA -> CoA + 1,4-Dihydroxy-2-naphthoate  (cytosol)
   Genes: k141_67_128
   Rhea 15525, 15526; KEGG R04150; MetaNetX MNXR102012

37. Thiamin pyrophosphatase, EC 3.6.1.-, 3.6.1.15
   H2O + Thiamine diphosphate -> H+ + Phosphate + Thiamin monophosphate  (cytosol)
   Genes: k141_159_27
   Rhea 27998, 27999; KEGG R00615; MetaNetX MNXR104756

38. 8-amino-7-oxononanoate synthase, EC 2.3.1.47
   L-Alanine + H+ + Pimeloyl-CoA <-> 8-Amino-7-oxononanoate + CO2 + CoA  (cytosol)
   Genes: k141_159_190 or k141_185_13 or k141_201_34
   Rhea 20712, 20713; KEGG R03210; MetaNetX MNXR95854

39. Adenosylmethionine-8-amino-7-oxononanoate transaminase, EC 2.6.1.62
   8-Amino-7-oxononanoate + S-Adenosyl-L-methionine <-> S-Adenosyl-4-methylthio-2-oxobutanoate + 7,8-Diaminononanoate  (cytosol)
   Genes: k141_201_35
   Rhea 16861, 16862; KEGG R03231; MetaNetX MNXR95806

40. Dethiobiotin synthase, EC 6.3.3.3
   ATP + CO2 + 7,8-Diaminononanoate -> ADP + Dethiobiotin + 3 H+ + Phosphate  (cytosol)
   Genes: k141_201_31
   Rhea 15805, 15806; KEGG R03182; MetaNetX MNXR97180

41. Biotin synthase (ala-L producing)
   L-Cysteine + Dethiobiotin <-> L-Alanine + Biotin + 2 H+  (cytosol)
   Genes: k141_201_36
   MetaNetX MNXR96341

42. Biotin synthase, EC 2.8.1.6
   Dethiobiotin + 2 Sulfur <-> Biotin + Hydrogen sulfide  (cytosol)
   Genes: k141_201_36 or k141_29_83
   MetaNetX MNXR138148

43. Biotin synthase, EC 2.8.1.6
   S-Adenosyl-L-methionine + Dethiobiotin + Sulfur -> Biotin + 5'-Deoxyadenosine + H+ + L-Methionine  (cytosol)
   Genes: k141_201_36
   MetaNetX MNXR138149

44. 5'-deoxyadenosine nuclosidase
   5'-Deoxyadenosine + H2O -> 5'-deoxyribose + Adenine  (cytosol)
   Genes: k141_159_209
   Rhea 29859, 29860; MetaNetX MNXR95069

45. DTBTST
   2 S-Adenosyl-L-methionine + Dethiobiotin + Sulfur -> Biotin + 2 5'-Deoxyadenosine + 2 L-Methionine  (cytosol)
   Genes: k141_201_36

46. Glutamyl-tRNA synthetase, EC 6.1.1.17, 6.1.1.24
   ATP + L-Glutamate + TRNA (Glu) -> AMP + L-Glutamyl-tRNA(Glu) + Diphosphate  (cytosol)
   Genes: k141_158_106 or k141_195_53
   KEGG R05578; MetaNetX MNXR100295

47. Glutamyl-tRNA reductase, EC 1.2.1.70
   L-Glutamyl-tRNA(Glu) + H+ + NADPH -> L-Glutamate 1-semialdehyde + NADP+ + TRNA (Glu)  (cytosol)
   KEGG R04109; MetaNetX MNXR100294

48. Glutamate-1-semialdehyde aminotransferase, EC 5.4.3.8
   L-Glutamate 1-semialdehyde <-> 5-Amino-4-oxopentanoate  (cytosol)
   Rhea 14265, 14266; KEGG R02272; MetaNetX MNXR99850

49. Porphobilinogen synthase, EC 4.2.1.24
   2 5-Amino-4-oxopentanoate -> 2 H2O + H+ + Porphobilinogen  (cytosol)
   Rhea 24064, 24065; KEGG R00036; MetaNetX MNXR103095

50. O-Phospho-4-hydroxy-L-threonine:2-oxoglutarate aminotransferase, EC 2.6.1.52
   L-Glutamate + 2-Oxo-3-hydroxy-4-phosphobutanoate <-> 2-Oxoglutarate + O-Phospho-4-hydroxy-L-threonine  (cytosol)
   Genes: k141_41_13
   Rhea 16573, 16574; KEGG R05085; MetaNetX MNXR102169

51. 2-succinyl-5-enolpyruvyl-6-hydroxy-3-cyclohexene-1-carboxylate synthase, EC 2.2.1.9
   2-Oxoglutarate + H+ + Isochorismate -> 2-succinyl-5-enolpyruvyl-6-hydroxy-3-cyclohexene-1-carboxylate + CO2  (cytosol)
   Genes: k141_67_129
   Rhea 25593, 25594; KEGG R08165; MetaNetX MNXR104329

52. 2-succinyl-6-hydroxy-2,4-cyclohexadiene 1-carboxylate synthase, EC 4.2.99.20
   2-succinyl-5-enolpyruvyl-6-hydroxy-3-cyclohexene-1-carboxylate -> 2-Succinyl-6-hydroxy-2,4-cyclohexadiene-1-carboxylate + Pyruvate  (cytosol)
   Genes: k141_67_129
   Rhea 25597, 25598; KEGG R08166; MetaNetX MNXR111742

53. 4-Hydroxy-L-threonine synthase, EC 4.2.3.1
   H2O + O-Phospho-4-hydroxy-L-threonine -> 4-Hydroxy-L-threonine + Phosphate  (cytosol)
   Genes: k141_163_39
   Rhea 30659, 30660; KEGG R05086; MetaNetX MNXR95024

54. 4-Hydroxy-L-threonine kinase, EC 2.7.1
   4-Hydroxy-L-threonine + ATP -> ADP + H+ + O-Phospho-4-hydroxy-L-threonine  (cytosol)
   Rhea 28787, 28788; MetaNetX MNXR95023

55. Adenosyl cobinamide kinase, EC 2.7.1.156
   Adenosyl cobinamide + ATP -> Adenosyl cobinamide phosphate + ADP + H+  (cytosol)
   Genes: k141_185_28
   KEGG R05221; MetaNetX MNXR95465

56. S-adenosylmethione:2-demthylmenaquinole methyltransferase (menaquinone 8), EC 2.1.1.163
   2-Demethylmenaquinol 8 + S-Adenosyl-L-methionine -> S-Adenosyl-L-homocysteine + H+ + Menaquinol 8  (cytosol)
   Genes: k141_153_79
   Rhea 30063, 30064; MetaNetX MNXR95819

57. 4-amino-2-methyl-5-phosphomethylpyrimidine synthetase
   5-amino-1-(5-phospho-D-ribosyl)imidazole + H2O + NAD+ -> 4-Amino-2-methyl-5-phosphomethylpyrimidine + 2 Formate + 3 H+ + NADH  (cytosol)
   Genes: k141_16_25
   MetaNetX MNXR142626

58. Phosphomethylpyrimidine kinase, EC 2.7.4.7
   4-Amino-2-methyl-5-phosphomethylpyrimidine + ATP -> 2-Methyl-4-amino-5-hydroxymethylpyrimidine diphosphate + ADP  (cytosol)
   Genes: k141_158_152 or k141_159_273
   MetaNetX MNXR143305

59. Aspartate 1-decarboxylase, EC 4.1.1.11, 4.1.1.15
   L-Aspartate + H+ -> Beta-Alanine + CO2  (cytosol)
   Genes: k141_105_57 or k141_158_51
   Rhea 19497, 19498; KEGG R00489; MetaNetX MNXR96077

60. Pantothenate synthase, EC 6.3.2.1
   Beta-Alanine + ATP + (R)-Pantoate -> AMP + H+ + (R)-Pantothenate + Diphosphate  (cytosol)
   Genes: k141_105_58
   Rhea 10912, 10913; KEGG R02473; MetaNetX MNXR102345

61. L-aspartate oxidase
   L-Aspartate + Ubiquinone-8 -> H+ + Iminoaspartate + Ubiquinol-8  (cytosol)
   Genes: k141_159_60
   Rhea 28683, 28684; MetaNetX MNXR96091

62. Quinolinate synthase, EC 2.5.1.72
   Dihydroxyacetone phosphate + Iminoaspartate -> 2 H2O + Phosphate + Quinolinate  (cytosol)
   Genes: k141_159_29
   Rhea 25888, 25889; KEGG R04292; MetaNetX MNXR103400

63. Nicotinate-nucleotide diphosphorylase (carboxylating), EC 2.4.2.19
   2 H+ + 5-Phospho-alpha-D-ribose 1-diphosphate + Quinolinate -> CO2 + Nicotinate D-ribonucleotide + Diphosphate  (cytosol)
   Genes: k141_67_36
   Rhea 12733, 12734; KEGG R03348; MetaNetX MNXR101980

64. L-aspartate oxidase
   L-Aspartate + Menaquinone 8 -> H+ + Iminoaspartate + Menaquinol 8  (cytosol)
   Genes: k141_159_60
   Rhea 29191, 29192; MetaNetX MNXR96092

65. L-aspartate oxidase, EC 1.5.99
   L-Aspartate + Fumarate -> H+ + Iminoaspartate + Succinate  (cytosol)
   Genes: k141_159_60
   Rhea 30043, 30044; MetaNetX MNXR96093

66. L-aspartate oxidase, EC 1.4.3.16
   L-Aspartate + O2 -> Hydrogen peroxide + H+ + Iminoaspartate  (cytosol)
   Genes: k141_159_60
   Rhea 25876, 25877; KEGG R00481; MetaNetX MNXR96094

67. 6-carboxyhexanoate-CoA ligase, EC 6.2.1.14
   ATP + CoA + Pimelate -> AMP + Pimeloyl-CoA + Diphosphate  (cytosol)
   Rhea 14781, 14782; KEGG R03209; MetaNetX MNXR96667

68. 3,4-Dihydroxy-2-butanone-4-phosphate synthase, EC 4.1.99.12
   D-Ribulose 5-phosphate -> 3,4-dihydroxy-2-butanone 4-phosphate + Formate  (cytosol)
   Genes: k141_181_20 or k141_29_72
   KEGG R07281; MetaNetX MNXR97178

69. Riboflavin synthase, EC 2.5.1.78, 2.5.1.9
   4-(1-D-Ribitylamino)-5-aminouracil + 3,4-dihydroxy-2-butanone 4-phosphate -> 6,7-Dimethyl-8-(1-D-ribityl)lumazine + 2 H2O + Phosphate  (cytosol)
   Genes: k141_201_193 or k141_201_89 or (k141_201_193 and k141_201_89)
   KEGG R04457; MetaNetX MNXR97501

70. Riboflavin synthase, EC 2.5.1.9
   2 6,7-Dimethyl-8-(1-D-ribityl)lumazine -> 4-(1-D-Ribitylamino)-5-aminouracil + Riboflavin C17H20N4O6  (cytosol)
   Genes: k141_201_193 or k141_201_89 or (k141_201_193 and k141_201_89)
   Rhea 20772, 20773; KEGG R00066; MetaNetX MNXR103430

71. Riboflavin kinase, EC 2.7.1.26
   ATP + Riboflavin C17H20N4O6 -> ADP + FMN C17H19N4O9P + H+  (cytosol)
   Genes: k141_50_118
   Rhea 14357, 14358; KEGG R00549; MetaNetX MNXR103429

72. FMN adenylyltransferase, EC 2.7.7.2
   ATP + FMN C17H19N4O9P + H+ -> FAD + Diphosphate  (cytosol)
   Genes: k141_50_118
   Rhea 17237, 17238; KEGG R00161; MetaNetX MNXR95501

73. FMN reductase, EC 1.5.1.-, 1.5.1.38, 1.5.1.39
   FMN C17H19N4O9P + H+ + NADPH -> Reduced FMN + NADP+  (cytosol)
   Rhea 21624, 21625; KEGG R05706; MetaNetX MNXR99597

74. 2,3-dihydroxybenzoylserine hydrolase
   2,3-dihydroxybenzoylserine + H2O -> 2,3-Dihydroxybenzoate + L-Serine  (cytosol)
   MetaNetX MNXR97370

75. 2,3-dihydro-2,3-dihydroxybenzoate dehydrogenase, EC 1.3.1.28
   2,3-Dihydro-2,3-dihydroxybenzoate + NAD+ <-> 2,3-Dihydroxybenzoate + H+ + NADH  (cytosol)
   Genes: k141_29_57
   Rhea 23824, 23825; KEGG R01505; MetaNetX MNXR97368

76. 1-Deoxy-D-xylulose kinase, EC 2.7.1
   ATP + 1-deoxy-D-xylulose -> ADP + 1-deoxy-D-xylulose 5-phosphate + H+  (cytosol)
   Genes: k141_158_119
   Rhea 27990, 27991; MetaNetX MNXR97832

77. Erythrose 4-phosphate dehydrogenase, EC 1.2.1.72
   D-Erythrose 4-phosphate + H2O + NAD+ <-> 4-Phospho-D-erythronate + 2 H+ + NADH  (cytosol)
   Genes: k141_164_50
   Rhea 12056, 12057; KEGG R01825; MetaNetX MNXR97842

78. Erythronate 4-phosphate (4per) dehydrogenase, EC 1.1.1.290
   4-Phospho-D-erythronate + NAD+ <-> H+ + NADH + 2-Oxo-3-hydroxy-4-phosphobutanoate  (cytosol)
   Genes: k141_126_5 or k141_159_116
   Rhea 18829, 18830; KEGG R04210; MetaNetX MNXR102495

79. GDP diphosphokinase, EC 2.7.6.5
   ATP + GDP -> AMP + H+ + Guanosine 3',5'-bis(diphosphate)  (cytosol)
   Genes: k141_201_49 or k141_79_232
   Rhea 28098, 28099; MetaNetX MNXR100088

80. Guanosine-3',5'-bis(diphosphate) 3'-diphosphatase, EC 3.1.7.2
   H2O + Guanosine 3',5'-bis(diphosphate) -> GDP + Diphosphate  (cytosol)
   Genes: k141_153_113 or k141_79_232
   Rhea 14253, 14254; KEGG R00336; MetaNetX MNXR103109

81. Glutathione oxidoreductase, EC 1.8.1.7
   Oxidized glutathione + H+ + NADPH <-> 2 Reduced glutathione + NADP+  (cytosol)
   Genes: k141_67_133
   Rhea 11740, 11741; KEGG R00115; MetaNetX MNXR100098

82. Glutathione hydralase (periplasmic), EC 3.4.19.13
   Reduced glutathione + H2O -> Cys Gly + L-Glutamate  (periplasm)
   Rhea 28807, 28808; KEGG R00494; MetaNetX MNXR100136

83. GTP cyclohydrolase I, EC 3.5.4.16
   GTP + H2O -> 2-Amino-4-hydroxy-6-(erythro-1,2,3-trihydroxypropyl)dihydropteridine triphosphate + Formate + H+  (cytosol)
   Genes: k141_121_7
   Rhea 17473, 17474; KEGG R00424; MetaNetX MNXR100453

84. Dihydroneopterin triphosphate pyrophosphatase, EC 3.6.1.67
   2-Amino-4-hydroxy-6-(erythro-1,2,3-trihydroxypropyl)dihydropteridine triphosphate + H2O -> Dihydroneopterin monophosphate + H+ + Diphosphate  (cytosol)
   Genes: k141_105_54 or k141_163_2 or k141_52_71 or k141_68_69
   Rhea 25302, 25303; KEGG R04638; MetaNetX MNXR97680

85. Dihydroneopterin monophosphate dephosphorylase, EC 3.6.1.-
   Dihydroneopterin monophosphate + H2O -> Dihydroneopterin + Phosphate  (cytosol)
   Genes: k141_163_2 or k141_52_71
   Rhea 25306, 25307; KEGG R04621; MetaNetX MNXR126238

86. Dihydroneopterin aldolase reversible, EC 4.1.2.25
   Dihydroneopterin <-> 6-hydroxymethyl dihydropterin + Glycolaldehyde  (cytosol)
   Genes: k141_116_68 or k141_41_105
   Rhea 10540, 10541; KEGG R03504; MetaNetX MNXR125603

87. 6-hydroxymethyl-dihydropterin pyrophosphokinase, EC 2.7.6.3
   6-hydroxymethyl dihydropterin + ATP -> 6-hydroxymethyl-dihydropterin pyrophosphate + AMP + H+  (cytosol)
   Genes: k141_121_55 or k141_159_2
   Rhea 11412, 11413; KEGG R03503; MetaNetX MNXR100694

88. GTP cyclohydrolase II (25drapp), EC 3.5.4.25
   GTP + 3 H2O -> 2,5-Diamino-6-(ribosylamino)-4-(3H)-pyrimidinone 5'-phosphate + Formate + 2 H+ + Diphosphate  (cytosol)
   Genes: k141_181_20
   Rhea 23704, 23705; KEGG R00425; MetaNetX MNXR100455

89. Diaminohydroxyphosphoribosylaminopryrimidine deaminase (25drapp), EC 3.5.4.26
   2,5-Diamino-6-(ribosylamino)-4-(3H)-pyrimidinone 5'-phosphate + H2O + H+ -> 5-Amino-6-(5'-phosphoribosylamino)uracil + Ammonium  (cytosol)
   Genes: k141_159_280
   Rhea 21868, 21869; KEGG R03459; MetaNetX MNXR97435

90. 5-amino-6-(5-phosphoribosylamino)uracil reductase, EC 1.1.1.193
   5-Amino-6-(5'-phosphoribosylamino)uracil + H+ + NADPH -> 5-Amino-6-(5'-phosphoribitylamino)uracil + NADP+  (cytosol)
   Genes: k141_159_280
   Rhea 17845, 17846; KEGG R03458; MetaNetX MNXR95898

91. Pyrimidine phosphatase, EC 3.1.3.-, 3.1.3.104
   5-Amino-6-(5'-phosphoribitylamino)uracil + H2O -> 4-(1-D-Ribitylamino)-5-aminouracil + Phosphate  (cytosol)
   Genes: k141_136_46 or k141_34_21 or (k141_201_193 and k141_201_89)
   Rhea 25197, 25198; KEGG R07280; MetaNetX MNXR96145

92. GTP diphosphokinase, EC 2.7.6.5
   ATP + GTP -> AMP + Guanosine 3'-diphosphate 5'-triphosphate + H+  (cytosol)
   Genes: k141_201_49 or k141_79_232
   Rhea 22088, 22089; KEGG R00429; MetaNetX MNXR100457

93. Guanosine 3'-diphosphate 5'-triphosphate 3'-diphosphatase, EC 3.1.7.2
   Guanosine 3'-diphosphate 5'-triphosphate + H2O -> GTP + Diphosphate  (cytosol)
   Genes: k141_153_113 or k141_79_232
   Rhea 33055, 33056; MetaNetX MNXR100094

94. Guanosine-5'-triphosphate,3'-diphosphate diphosphatase, EC 3.6.1.11, 3.6.1.40
   Guanosine 3'-diphosphate 5'-triphosphate + H2O -> H+ + Phosphate + Guanosine 3',5'-bis(diphosphate)  (cytosol)
   Genes: k141_52_38
   Rhea 13073, 13074; KEGG R03409; MetaNetX MNXR100099

95. Hydroxyethylthiazole kinase, EC 2.7.1.50
   4-Methyl-5-(2-hydroxyethyl)-thiazole + ATP -> 4-Methyl-5-(2-phosphoethyl)-thiazole + ADP + H+  (cytosol)
   Genes: k141_121_16 or k141_16_27 or k141_29_82
   Rhea 24212, 24213; KEGG R04448; MetaNetX MNXR100611

96. Hydroxymethylpyrimidine kinase (ATP), EC 2.7.1.49
   4-Amino-5-hydroxymethyl-2-methylpyrimidine + ATP -> 4-Amino-2-methyl-5-phosphomethylpyrimidine + ADP + H+  (cytosol)
   Genes: k141_158_152
   MetaNetX MNXR143164

97. Isochorismate synthase, EC 5.4.4.2
   Chorismate <-> Isochorismate  (cytosol)
   Genes: k141_67_129 or k141_67_130
   Rhea 18985, 18986; KEGG R01717; MetaNetX MNXR100784

98. Isochorismatase, EC 3.3.2.1
   H2O + Isochorismate -> 2,3-Dihydro-2,3-dihydroxybenzoate + Pyruvate  (cytosol)
   Rhea 11112, 11113; KEGG R03037; MetaNetX MNXR100785

99. 3-methyl-2-oxobutanoate hydroxymethyltransferase, EC 2.1.2.11
   3-Methyl-2-oxobutanoate + H2O + 5,10-Methylenetetrahydrofolate -> 2-Dehydropantoate + 5,6,7,8-Tetrahydrofolate  (cytosol)
   Genes: k141_201_65
   Rhea 11824, 11825; KEGG R01226; MetaNetX MNXR101702

100. 2-dehydropantoate 2-reductase, EC 1.1.1.169
   2-Dehydropantoate + H+ + NADPH -> NADP+ + (R)-Pantoate  (cytosol)
   Genes: k141_153_96
   Rhea 16233, 16234; KEGG R02472; MetaNetX MNXR97779

101. NAD diphosphatase, EC 3.6.1.22, 3.6.1.9
   H2O + NAD+ -> AMP + 2 H+ + NMN  (cytosol)
   Genes: k141_105_54 or k141_41_76
   Rhea 11800, 11801; KEGG R00103; MetaNetX MNXR101861

102. Nicotinamide-nucleotide adenylyltransferase, EC 2.7.7.1, 2.7.7.18
   ATP + H+ + NMN -> NAD+ + Diphosphate  (cytosol)
   Genes: k141_58_26
   Rhea 21360, 21361; KEGG R00137; MetaNetX MNXR95841

103. Nicotinamide-nucleotide amidase, EC 3.5.1.42
   H2O + NMN -> Ammonium + Nicotinate D-ribonucleotide  (cytosol)
   Genes: k141_41_50
   Rhea 12400, 12401; KEGG R02322; MetaNetX MNXR101969

104. NAD kinase, EC 2.7.1.23
   ATP + NAD+ -> ADP + H+ + NADP+  (cytosol)
   Genes: k141_121_21
   Rhea 18629, 18630; KEGG R00104; MetaNetX MNXR101882

105. NAD synthase (nh3), EC 6.3.1.5, 6.3.5.1
   ATP + Deamino-NAD+ + Ammonium -> AMP + H+ + NAD+ + Diphosphate  (cytosol)
   Genes: k141_67_26
   Rhea 21188, 21189; KEGG R00189; MetaNetX MNXR101897

106. Phosphopantothenate-cysteine ligase, EC 6.3.2.5
   D-4'-Phosphopantothenate + CTP + L-Cysteine -> N-((R)-4-Phosphopantothenoyl)-L-cysteine + CMP + H+ + Diphosphate  (cytosol)
   Genes: k141_105_67
   Rhea 19397, 19398; KEGG R04231; MetaNetX MNXR103119

107. Phosphopantothenoylcysteine decarboxylase, EC 4.1.1.36
   N-((R)-4-Phosphopantothenoyl)-L-cysteine + H+ -> CO2 + Pantetheine 4'-phosphate  (cytosol)
   Genes: k141_105_67
   Rhea 16793, 16794; KEGG R03269; MetaNetX MNXR103098

108. Pantetheine-phosphate adenylyltransferase, EC 2.7.7.3
   ATP + H+ + Pantetheine 4'-phosphate -> Dephospho-CoA + Diphosphate  (cytosol)
   Genes: k141_50_53
   Rhea 19801, 19802; KEGG R03035; MetaNetX MNXR95892

109. Dephospho-CoA kinase, EC 2.7.1.24
   ATP + Dephospho-CoA -> ADP + CoA + H+  (cytosol)
   Genes: k141_114_48
   Rhea 18245, 18246; KEGG R00130; MetaNetX MNXR97762

110. Pyridoxamine kinase, EC 2.7.1.35
   ATP + Pyridoxamine -> ADP + H+ + Pyridoxamine 5'-phosphate  (cytosol)
   Genes: k141_159_273
   Rhea 25104, 25105; KEGG R02493; MetaNetX MNXR103357

111. Ribosylnicotinamide kinase, EC 2.7.1.22
   ATP + N Ribosylnicotinamide -> ADP + H+ + NMN  (cytosol)
   Rhea 14017, 14018; KEGG R02324; MetaNetX MNXR104069

112. L threonine phosphate decarboxylase, EC 4.1.1.81
   H+ + L-Threonine O-3-phosphate -> D-1-Aminopropan-2-ol O-phosphate + CO2  (cytosol)
   Genes: k141_159_217 or k141_7_12
   Rhea 11492, 11493; KEGG R06530; MetaNetX MNXR104843

113. Tyrosine lyase, EC 4.1.99.19
   S-Adenosyl-L-methionine + NADPH + L-Tyrosine -> P-Cresol + 5'-Deoxyadenosine + Dehydroglycine + H+ + L-Methionine + NADP+  (cytosol)
   Genes: k141_16_26
   Rhea 26361, 26362; MetaNetX MNXR104993

114. Uroporphyrinogen-III synthase, EC 4.2.1.75
   Hydroxymethylbilane -> H2O + Uroporphyrinogen III  (cytosol)
   Genes: k141_193_9
   Rhea 18965, 18966; KEGG R03165; MetaNetX MNXR105139

115. Uroporphyrinogen methyltransferase, EC 2.1.1.107
   2 S-Adenosyl-L-methionine + Uroporphyrinogen III -> 2 S-Adenosyl-L-homocysteine + Dihydrosirohydrochlorin + H+  (cytosol)
   Genes: k141_193_9
   Rhea 32459, 32460; KEGG R03194; MetaNetX MNXR105137

116. Sirohydrochlorin dehydrogenase (NAD), EC 1.3.1.76
   Dihydrosirohydrochlorin + NAD+ -> H+ + NADH + Sirohydrochlorin  (cytosol)
   Genes: k141_193_9
   Rhea 15613, 15614; KEGG R03947; MetaNetX MNXR104373

117. Sirohydrochlorin ferrochelatase, EC 4.99.1.4
   Fe2+ + Sirohydrochlorin -> 3 H+ + Siroheme  (cytosol)
   Genes: k141_193_9
   Rhea 24360, 24361; KEGG R02864; MetaNetX MNXR104375

118. Uroporphyrinogen decarboxylase (uroporphyrinogen III), EC 4.1.1.37
   4 H+ + Uroporphyrinogen III -> 4 CO2 + Coproporphyrinogen III  (cytosol)
   Rhea 19865, 19866; KEGG R03197; MetaNetX MNXR105140

119. Coproporphyrinogen oxidase (O2 required), EC 1.3.3.3
   Coproporphyrinogen III + 2 H+ + O2 -> 2 CO2 + 2 H2O + Protoporphyrinogen IX  (cytosol)
   Genes: k141_116_84
   Rhea 18257, 18258; KEGG R03220; MetaNetX MNXR96880

120. Protoporphyrinogen oxidase (aerobic), EC 1.3.3.4
   1.5 O2 + Protoporphyrinogen IX -> 3 H2O + Protoporphyrin  (cytosol)
   Genes: k141_159_281
   MetaNetX MNXR103128

121. Ferrochelatase, EC 4.99.1.1
   Fe2+ + Protoporphyrin -> 2 H+ + Protoheme  (cytosol)
   Rhea 22584, 22585; KEGG R00310; MetaNetX MNXR99471

122. Oxygen Independent coproporphyrinogen-III oxidase, EC 1.3.98.3, 1.3.99.22
   2 S-Adenosyl-L-methionine + Coproporphyrinogen III -> 2 CO2 + 2 5'-Deoxyadenosine + 2 L-Methionine + Protoporphyrinogen IX  (cytosol)
   Genes: k141_116_84
   Rhea 15425, 15426; KEGG R06895; MetaNetX MNXR96881

123. Iron-sulfur cluster damage (peroxide, spontaneous)
   2 [4Fe-4S] iron-sulfur cluster + Hydrogen peroxide + 2 H+ -> 2 [3Fe-4S] damaged iron-sulfur cluster + 2 Iron (Fe3+) + 2 H2O  (cytosol)
   Genes: none (spontaneous)
   MetaNetX MNXR99585

124. Iron-sulfur cluster repair
   [3Fe-4S] damaged iron-sulfur cluster + Fe2+ -> [4Fe-4S] iron-sulfur cluster  (cytosol)
   Genes: k141_52_27
   MetaNetX MNXR99587

Subsystem: Cofactor and Prosthetic Group Biosynthesis